One subsystem of ecModel (SysBioChalmers/EnzymeConstrained_humanModels), a genome-scale metabolic model of Homo sapiens: 249 reactions and 62 genes (part 1 of 2).

reaction | equation | compartment | EC | gene rule | PMID
HMR 4702 | homogentisate + NADPH + O2 -> CO2 + gentisate aldehyde + H+ + H2O + NADP+ | cytosol | 4.1.1.- | - | -
(No1) | gentisate aldehyde [cytosol] + H2O [cytosol] + NAD+ [cytosol] + 9.2593e-06 prot_Q06278 [extracellular] -> 2,5-dihydroxybenzoate [cytosol] + 2 H+ [cytosol] + NADH [cytosol] | several | - | AOX1 | -
(No1) | gentisate aldehyde [cytosol] + H2O [cytosol] + O2 [cytosol] + 9.2593e-06 prot_Q06278 [extracellular] -> 2,5-dihydroxybenzoate [cytosol] + H+ [cytosol] + H2O2 [cytosol] | several | - | AOX1 | -
Methionine Synthase | noradrenaline -> 5 H+ + noradrenochrome | endoplasmic reticulum | 2.1.1.13 | - | -
Acetylation of Tyrosine | acetyl-CoA + tyrosine -> CoA + H+ + N-Acetyl-Tyrosine | mitochondria | 2.3.1.1 | - | -
Alternative Route for Formation of Succinylacetone, from Fumarylacetoacetate | fumarylacetoacetate + H+ + NADH -> NAD+ + Succinyl-Acetoacetate | cytosol | - | - | -
Alternative Route for Formation of Succinylacetone, from Succinyl-Acetoacetate | H+ + Succinyl-Acetoacetate -> CO2 + Succinylacetone | cytosol | - | - | -
Alternative Route for Formation of Succinylacetone, from Maleylacetoacetate | 4-maleylacetoacetate + H+ + NADH -> NAD+ + Succinyl-Acetoacetate | cytosol | - | - | -
Acetylation of 3-Methoxy-Tyrosine | acetyl-CoA + 3-O-methyldopa -> CoA + H+ + N-Acetylvanilalanine | mitochondria | - | - | -
(No1) | H+ [cytosol] + phenylalanine [cytosol] + 0.00011201 prot_P20711 [extracellular] -> CO2 [cytosol] + phenethylamine [cytosol] | several | - | DDC | -
Formation of Tyraminium | H+ + NADPH + O2 + phenethylamine -> H2O + NADP+ + tyramine | cytosol | - | - | -
Formation of Dopamine | H+ + NADPH + O2 + tyramine -> dopamine + H2O + NADP+ | cytosol | - | - | -
(arm) | dopamine + PAPS -> pmet_HMR_7689 | cytosol | - | SULT1A1 or SULT1A2 or SULT1A4 or SULT1A3 | -
(No1) | pmet_HMR_7689 [cytosol] + 0.0015432 prot_P50225 [extracellular] -> dopamine-3-O-sulfate [cytosol] + PAP [cytosol] | several | - | SULT1A1 | -
(No2) | pmet_HMR_7689 [cytosol] + 0.0015432 prot_P50226 [extracellular] -> dopamine-3-O-sulfate [cytosol] + PAP [cytosol] | several | - | SULT1A2 | -
(No3) | pmet_HMR_7689 [cytosol] + 0.0015432 prot_P0DMN0 [extracellular] -> dopamine-3-O-sulfate [cytosol] + PAP [cytosol] | several | - | SULT1A4 | -
(No4) | pmet_HMR_7689 [cytosol] + 0.0015432 prot_P0DMM9 [extracellular] -> dopamine-3-O-sulfate [cytosol] + PAP [cytosol] | several | - | SULT1A3 | -
Dopamine 4-O-Sulfotransferase (arm) | dopamine + PAPS -> pmet_DOPASULT4 | cytosol | - | SULT1A1 or SULT1A3 | -
Dopamine 4-O-Sulfotransferase (No1) | 0.0015432 prot_P50225 [extracellular] + pmet_DOPASULT4 [cytosol] -> H+ [cytosol] + PAP [cytosol] + Dopamine 4-O-Sulphate [cytosol] | several | - | SULT1A1 | -
Dopamine 4-O-Sulfotransferase (No2) | 0.0015432 prot_P0DMM9 [extracellular] + pmet_DOPASULT4 [cytosol] -> H+ [cytosol] + PAP [cytosol] + Dopamine 4-O-Sulphate [cytosol] | several | - | SULT1A3 | -
Dopamine 4-O-Glucuronidation (arm) | dopamine + UDP-glucuronate -> pmet_UDPG4DOPA | cytosol | - | (CHPF and CHSY1) or CSGALNACT1 or CSGALNACT2 or CHSY3 | -
Dopamine 4-O-Glucuronidation (No1) | 0.002451 prot_Q8IZ52 [extracellular] + 0.002451 prot_Q86X52 [extracellular] + pmet_UDPG4DOPA [cytosol] -> H+ [cytosol] + UDP [cytosol] + Dopamine-4-O-Glucuronide [cytosol] | several | - | CHPF and CHSY1 | -
Dopamine 4-O-Glucuronidation (No2) | 5.0875e-08 prot_Q8TDX6 [extracellular] + pmet_UDPG4DOPA [cytosol] -> H+ [cytosol] + UDP [cytosol] + Dopamine-4-O-Glucuronide [cytosol] | several | - | CSGALNACT1 | -
Dopamine 4-O-Glucuronidation (No3) | 5.0875e-08 prot_Q8N6G5 [extracellular] + pmet_UDPG4DOPA [cytosol] -> H+ [cytosol] + UDP [cytosol] + Dopamine-4-O-Glucuronide [cytosol] | several | - | CSGALNACT2 | -
Dopamine 4-O-Glucuronidation (No4) | 0.002451 prot_Q70JA7 [extracellular] + pmet_UDPG4DOPA [cytosol] -> H+ [cytosol] + UDP [cytosol] + Dopamine-4-O-Glucuronide [cytosol] | several | - | CHSY3 | -
Dopamine 3-O-Glucuronidation (arm) | dopamine + UDP-glucuronate -> pmet_UDPG3DOPA | cytosol | - | (CHPF and CHSY1) or CSGALNACT1 or CSGALNACT2 or CHSY3 | -
Dopamine 3-O-Glucuronidation (No1) | 0.002451 prot_Q8IZ52 [extracellular] + 0.002451 prot_Q86X52 [extracellular] + pmet_UDPG3DOPA [cytosol] -> H+ [cytosol] + UDP [cytosol] + Dopamine-3-O-Glucuronide [cytosol] | several | - | CHPF and CHSY1 | -
Dopamine 3-O-Glucuronidation (No2) | 5.0875e-08 prot_Q8TDX6 [extracellular] + pmet_UDPG3DOPA [cytosol] -> H+ [cytosol] + UDP [cytosol] + Dopamine-3-O-Glucuronide [cytosol] | several | - | CSGALNACT1 | -
Dopamine 3-O-Glucuronidation (No3) | 5.0875e-08 prot_Q8N6G5 [extracellular] + pmet_UDPG3DOPA [cytosol] -> H+ [cytosol] + UDP [cytosol] + Dopamine-3-O-Glucuronide [cytosol] | several | - | CSGALNACT2 | -
Dopamine 3-O-Glucuronidation (No4) | 0.002451 prot_Q70JA7 [extracellular] + pmet_UDPG3DOPA [cytosol] -> H+ [cytosol] + UDP [cytosol] + Dopamine-3-O-Glucuronide [cytosol] | several | - | CHSY3 | -
Tyrosinase: Dopamine Oxidation (No1) | 2 dopamine [cytosol] + O2 [cytosol] + 9.6106e-06 prot_P14679 [extracellular] -> 2 dopamine-O-quinone [cytosol] + 2 H2O [cytosol] | several | - | TYR | -
Dopamine-O-Quinone Oxidase | dopamine-O-quinone + H2O2 -> H2O + 6-Hydroxydopamine-Quinone | cytosol | - | - | -
Dopamine O-Quinone Cyclization | dopamine-O-quinone -> H+ + leukoaminochrome | cytosol | - | - | - Closed in the default model.
Leukoaminochrome Autoxidation | leukoaminochrome + O2 -> H2O2 + 2,3-Dihydro-1H-Indole-5,6-Dione | cytosol | - | - | -
2, 3-Dihydro-1H-Indole-5, 6-Dione Tautomerization | 2,3-Dihydro-1H-Indole-5,6-Dione -> dopaminochrome | cytosol | - | - | -
2, 3-Dihydro-1H-Indole-5, 6-Dione Tautomerization (reversible) | dopaminochrome -> 2,3-Dihydro-1H-Indole-5,6-Dione | cytosol | - | - | -
Dt-Diaphorase: NADP Quinone Oxireductase (No1) | H+ [cytosol] + NADPH [cytosol] + 2,3-Dihydro-1H-Indole-5,6-Dione [cytosol] + 5.2709e-06 prot_P15559 [extracellular] -> leukoaminochrome [cytosol] + NADP+ [cytosol] | several | - | NQO1 | -
Dt-Diaphorase: NAD Quinone Oxireductase (No1) | H+ [cytosol] + NADH [cytosol] + 2,3-Dihydro-1H-Indole-5,6-Dione [cytosol] + 1.4468e-06 prot_P15559 [extracellular] -> leukoaminochrome [cytosol] + NAD+ [cytosol] | several | - | NQO1 | -
2, 3-Dihydro-1H-Indole-5, 6-Dione Glutathione Conjugation (No1) | GSH [cytosol] + 2,3-Dihydro-1H-Indole-5,6-Dione [cytosol] + 2.0276e-07 prot_P28161 [extracellular] -> 4-S-Glutathionyl-5,6-Dihydroxyindoline [cytosol] | several | - | GSTM2 | -
2, 3-Dihydro-1H-Indole-5, 6-Dione Glutathione Conjugation (reversible) (No1) | 4-S-Glutathionyl-5,6-Dihydroxyindoline [cytosol] + 2.8935e-08 prot_P28161 [extracellular] -> GSH [cytosol] + 2,3-Dihydro-1H-Indole-5,6-Dione [cytosol] | several | - | GSTM2 | -
(No1) | formaldehyde [cytosol] + GSH [cytosol] + 0.0021872 prot_P35914 [extracellular] -> hydroxymethylglutathione [cytosol] | several | - | HMGCL | -
(reversible) (No1) | hydroxymethylglutathione [cytosol] + 0.0021872 prot_P35914 [extracellular] -> formaldehyde [cytosol] + GSH [cytosol] | several | - | HMGCL | -
(arm) | formaldehyde + GSH + NAD+ -> pmet_HMR_8530 | cytosol | - | ADHFE1 or ADH6 or ADH1A or ADH7 or ADH1B or ADH5 or ADH4 or ADH1C | -
(No1) | 0.0064977 prot_Q8IWW8 [extracellular] + pmet_HMR_8530 [cytosol] -> formylglutathione [cytosol] + H+ [cytosol] + NADH [cytosol] | several | - | ADHFE1 | -
(reversible) (arm) | formylglutathione + H+ + NADH -> pmet_HMR_8530_REV | cytosol | - | ADHFE1 or ADH6 or ADH1A or ADH7 or ADH1B or ADH5 or ADH4 or ADH1C | -
(reversible) (No1) | 0.0064977 prot_Q8IWW8 [extracellular] + pmet_HMR_8530_REV [cytosol] -> formaldehyde [cytosol] + GSH [cytosol] + NAD+ [cytosol] | several | - | ADHFE1 | -
(reversible) (No2) | 3.1281e-05 prot_P28332 [extracellular] + pmet_HMR_8530_REV [cytosol] -> formaldehyde [cytosol] + GSH [cytosol] + NAD+ [cytosol] | several | - | ADH6 | -
(reversible) (No3) | 3.1281e-05 prot_P07327 [extracellular] + pmet_HMR_8530_REV [cytosol] -> formaldehyde [cytosol] + GSH [cytosol] + NAD+ [cytosol] | several | - | ADH1A | -
(reversible) (No4) | 3.1281e-05 prot_P40394 [extracellular] + pmet_HMR_8530_REV [cytosol] -> formaldehyde [cytosol] + GSH [cytosol] + NAD+ [cytosol] | several | - | ADH7 | -
(reversible) (No5) | 3.1281e-05 prot_P00325 [extracellular] + pmet_HMR_8530_REV [cytosol] -> formaldehyde [cytosol] + GSH [cytosol] + NAD+ [cytosol] | several | - | ADH1B | -
(reversible) (No6) | 5.4466e-07 prot_P11766 [extracellular] + pmet_HMR_8530_REV [cytosol] -> formaldehyde [cytosol] + GSH [cytosol] + NAD+ [cytosol] | several | - | ADH5 | -
(reversible) (No7) | 3.1281e-05 prot_P08319 [extracellular] + pmet_HMR_8530_REV [cytosol] -> formaldehyde [cytosol] + GSH [cytosol] + NAD+ [cytosol] | several | - | ADH4 | -
(reversible) (No8) | 3.1281e-05 prot_P00326 [extracellular] + pmet_HMR_8530_REV [cytosol] -> formaldehyde [cytosol] + GSH [cytosol] + NAD+ [cytosol] | several | - | ADH1C | -
(No2) | 0.00038742 prot_P28332 [extracellular] + pmet_HMR_8530 [cytosol] -> formylglutathione [cytosol] + H+ [cytosol] + NADH [cytosol] | several | - | ADH6 | -
(No3) | 0.00038742 prot_P07327 [extracellular] + pmet_HMR_8530 [cytosol] -> formylglutathione [cytosol] + H+ [cytosol] + NADH [cytosol] | several | - | ADH1A | -
(No4) | 0.00038742 prot_P40394 [extracellular] + pmet_HMR_8530 [cytosol] -> formylglutathione [cytosol] + H+ [cytosol] + NADH [cytosol] | several | - | ADH7 | -
(No5) | 0.00038742 prot_P00325 [extracellular] + pmet_HMR_8530 [cytosol] -> formylglutathione [cytosol] + H+ [cytosol] + NADH [cytosol] | several | - | ADH1B | -
(No6) | 1.5288e-07 prot_P11766 [extracellular] + pmet_HMR_8530 [cytosol] -> formylglutathione [cytosol] + H+ [cytosol] + NADH [cytosol] | several | - | ADH5 | -
(No7) | 0.00038742 prot_P08319 [extracellular] + pmet_HMR_8530 [cytosol] -> formylglutathione [cytosol] + H+ [cytosol] + NADH [cytosol] | several | - | ADH4 | -
(No8) | 0.00038742 prot_P00326 [extracellular] + pmet_HMR_8530 [cytosol] -> formylglutathione [cytosol] + H+ [cytosol] + NADH [cytosol] | several | - | ADH1C | -
Tyrosinase: 5, 6-Dihydroxyindole Oxygen Oxidoreductase (No1) | 2 dopaminochrome [cytosol] + O2 [cytosol] + 9.6106e-06 prot_P14679 [extracellular] -> 2 H2O [cytosol] + 2 Indole-5,6-Quinone [cytosol] | several | - | TYR | -
Dopamine-O-Quinone Cysteine Addition | cysteine + dopamine-O-quinone -> 5-S-Cysteinyldopamine | cytosol | - | - | -
(arm) | PAPS + tyramine -> pmet_HMR_8535 | cytosol | - | SULT1A1 or SULT1A2 or SULT1A4 or SULT1A3 | -
(No1) | 0.0022401 prot_P50225 [extracellular] + pmet_HMR_8535 [cytosol] -> PAP [cytosol] + tyramine-O-sulfate [cytosol] | several | - | SULT1A1 | -
(No2) | 0.0022401 prot_P50226 [extracellular] + pmet_HMR_8535 [cytosol] -> PAP [cytosol] + tyramine-O-sulfate [cytosol] | several | - | SULT1A2 | -
(No3) | 0.0022401 prot_P0DMN0 [extracellular] + pmet_HMR_8535 [cytosol] -> PAP [cytosol] + tyramine-O-sulfate [cytosol] | several | - | SULT1A4 | -
(No4) | 0.0022401 prot_P0DMM9 [extracellular] + pmet_HMR_8535 [cytosol] -> PAP [cytosol] + tyramine-O-sulfate [cytosol] | several | - | SULT1A3 | -
(arm) | H2O + O2 + phenethylamine -> pmet_HMR_4682 | cytosol | - | AOC1 or MAOB or AOC3 or AOC2 or MAOA | -
(No1) | 6.9444e-05 prot_P19801 [extracellular] + pmet_HMR_4682 [cytosol] -> H+ [cytosol] + H2O2 [cytosol] + NH3 [cytosol] + phenylacetaldehyde [cytosol] | several | - | AOC1 | -
(arm) | H2O + NAD+ + phenylacetaldehyde -> pmet_HMR_4683 | cytosol | - | ALDH3B1 or ALDH3A1 or ALDH3B2 or ALDH1A3 | -
(No1) | 6.132e-06 prot_P43353 [extracellular] + pmet_HMR_4683 [cytosol] -> 2 H+ [cytosol] + NADH [cytosol] + phenylacetate [cytosol] | several | - | ALDH3B1 | -
(arm) | 2 H+ + NADPH + phenylacetate -> pmet_HMR_4686 | cytosol | - | ALDH3B1 or ALDH3A1 or ALDH3B2 or ALDH1A3 | -
(No1) | 5.2411e-06 prot_P43353 [extracellular] + pmet_HMR_4686 [cytosol] -> H2O [cytosol] + NADP+ [cytosol] + phenylacetaldehyde [cytosol] | several | - | ALDH3B1 | -
(reversible) (arm) | H2O + NADP+ + phenylacetaldehyde -> pmet_HMR_4686_REV | cytosol | - | ALDH3B1 or ALDH3A1 or ALDH3B2 or ALDH1A3 | -
(reversible) (No1) | 7.1592e-06 prot_P43353 [extracellular] + pmet_HMR_4686_REV [cytosol] -> 2 H+ [cytosol] + NADPH [cytosol] + phenylacetate [cytosol] | several | - | ALDH3B1 | -
(reversible) (No2) | 7.1592e-06 prot_P30838 [extracellular] + pmet_HMR_4686_REV [cytosol] -> 2 H+ [cytosol] + NADPH [cytosol] + phenylacetate [cytosol] | several | - | ALDH3A1 | -
(reversible) (No3) | 7.1592e-06 prot_P48448 [extracellular] + pmet_HMR_4686_REV [cytosol] -> 2 H+ [cytosol] + NADPH [cytosol] + phenylacetate [cytosol] | several | - | ALDH3B2 | -
(reversible) (No4) | 7.1592e-06 prot_P47895 [extracellular] + pmet_HMR_4686_REV [cytosol] -> 2 H+ [cytosol] + NADPH [cytosol] + phenylacetate [cytosol] | several | - | ALDH1A3 | -
(No2) | 5.2411e-06 prot_P30838 [extracellular] + pmet_HMR_4686 [cytosol] -> H2O [cytosol] + NADP+ [cytosol] + phenylacetaldehyde [cytosol] | several | - | ALDH3A1 | -
(No3) | 5.2411e-06 prot_P48448 [extracellular] + pmet_HMR_4686 [cytosol] -> H2O [cytosol] + NADP+ [cytosol] + phenylacetaldehyde [cytosol] | several | - | ALDH3B2 | -
(No4) | 5.2411e-06 prot_P47895 [extracellular] + pmet_HMR_4686 [cytosol] -> H2O [cytosol] + NADP+ [cytosol] + phenylacetaldehyde [cytosol] | several | - | ALDH1A3 | -
(No2) | 6.132e-06 prot_P30838 [extracellular] + pmet_HMR_4683 [cytosol] -> 2 H+ [cytosol] + NADH [cytosol] + phenylacetate [cytosol] | several | - | ALDH3A1 | -
(No3) | 6.132e-06 prot_P48448 [extracellular] + pmet_HMR_4683 [cytosol] -> 2 H+ [cytosol] + NADH [cytosol] + phenylacetate [cytosol] | several | - | ALDH3B2 | -
(No4) | 6.132e-06 prot_P47895 [extracellular] + pmet_HMR_4683 [cytosol] -> 2 H+ [cytosol] + NADH [cytosol] + phenylacetate [cytosol] | several | - | ALDH1A3 | -
(No2) | 0.00018756 prot_P27338 [extracellular] + pmet_HMR_4682 [cytosol] -> H+ [cytosol] + H2O2 [cytosol] + NH3 [cytosol] + phenylacetaldehyde [cytosol] | several | - | MAOB | -
(No3) | 0.00024802 prot_Q16853 [extracellular] + pmet_HMR_4682 [cytosol] -> H+ [cytosol] + H2O2 [cytosol] + NH3 [cytosol] + phenylacetaldehyde [cytosol] | several | - | AOC3 | -
(No4) | 0.00024802 prot_O75106 [extracellular] + pmet_HMR_4682 [cytosol] -> H+ [cytosol] + H2O2 [cytosol] + NH3 [cytosol] + phenylacetaldehyde [cytosol] | several | - | AOC2 | -
(No5) | 0.00018756 prot_P21397 [extracellular] + pmet_HMR_4682 [cytosol] -> H+ [cytosol] + H2O2 [cytosol] + NH3 [cytosol] + phenylacetaldehyde [cytosol] | several | - | MAOA | -
(arm) | H+ + NADPH + O2 -> pmet_HMR_7701 | cytosol | - | DUOX1 or DUOX2 | -
(No1) | pmet_HMR_7701 [cytosol] + 9.9206e-05 prot_Q9NRD9 [extracellular] -> H2O2 [cytosol] + NADP+ [cytosol] | several | - | DUOX1 | -
(No2) | pmet_HMR_7701 [cytosol] + 9.9206e-05 prot_Q9NRD8 [extracellular] -> H2O2 [cytosol] + NADP+ [cytosol] | several | - | DUOX2 | -
(No1) | noradrenaline [cytosol] + PAPS [cytosol] + 0.0022401 prot_P0DMM9 [extracellular] -> norepinephrine sulfate [cytosol] + PAP [cytosol] | several | - | SULT1A3 | -
(arm) | H2O + methylamine + O2 -> pmet_HMR_8529 | cytosol | - | AOC1 or AOC3 or AOC2 | -
(No1) | 6.9444e-05 prot_P19801 [extracellular] + pmet_HMR_8529 [cytosol] -> formaldehyde [cytosol] + H+ [cytosol] + H2O2 [cytosol] + NH3 [cytosol] | several | - | AOC1 | -
(No2) | 4.9603e-05 prot_Q16853 [extracellular] + pmet_HMR_8529 [cytosol] -> formaldehyde [cytosol] + H+ [cytosol] + H2O2 [cytosol] + NH3 [cytosol] | several | - | AOC3 | -
(No3) | 4.9603e-05 prot_O75106 [extracellular] + pmet_HMR_8529 [cytosol] -> formaldehyde [cytosol] + H+ [cytosol] + H2O2 [cytosol] + NH3 [cytosol] | several | - | AOC2 | -
(arm) | PAPS + triiodothyronine -> pmet_HMR_8534 | cytosol | - | SULT1A1 or SULT1A2 or SULT1A4 or SULT1A3 | -
(No1) | 0.0022401 prot_P50225 [extracellular] + pmet_HMR_8534 [cytosol] -> 3,5,3-triiodothyronine-4-sulfate [cytosol] + PAP [cytosol] | several | - | SULT1A1 | -
(No2) | 0.0022401 prot_P50226 [extracellular] + pmet_HMR_8534 [cytosol] -> 3,5,3-triiodothyronine-4-sulfate [cytosol] + PAP [cytosol] | several | - | SULT1A2 | -
(No3) | 0.0022401 prot_P0DMN0 [extracellular] + pmet_HMR_8534 [cytosol] -> 3,5,3-triiodothyronine-4-sulfate [cytosol] + PAP [cytosol] | several | - | SULT1A4 | -
(No4) | 0.0022401 prot_P0DMM9 [extracellular] + pmet_HMR_8534 [cytosol] -> 3,5,3-triiodothyronine-4-sulfate [cytosol] + PAP [cytosol] | several | - | SULT1A3 | -
(No1) | O2 [cytosol] + tetrahydrobiopterin [cytosol] + tyrosine [cytosol] + 0.00047893 prot_P07101 [extracellular] -> 4alpha-hydroxytetrahydrobiopterin [cytosol] + L-dopa [cytosol] | several | - | TH | -
(No1) | 2 L-dopa [cytosol] + O2 [cytosol] + 9.6106e-06 prot_P14679 [extracellular] -> 2 H2O [cytosol] + 2 L-dopaquinone [cytosol] | several | - | TYR | -
(No1) | O2 [cytosol] + 2 tyrosine [cytosol] + 9.6106e-06 prot_P14679 [extracellular] -> 2 L-dopa [cytosol] | several | - | TYR | -
(No1) | 2 4-coumarate [cytosol] + O2 [cytosol] + 9.6106e-06 prot_P14679 [extracellular] -> 2 caffeate [cytosol] | several | - | TYR | -
Methylamine Oxidase (arm) | H2O + methylamine + O2 -> pmet_MAOX | cytosol | - | AOC1 or AOC3 or AOC2 | -
Methylamine Oxidase (No1) | 6.9444e-05 prot_P19801 [extracellular] + pmet_MAOX [cytosol] -> formaldehyde [cytosol] + H2O2 [cytosol] + NH4+ [cytosol] | several | - | AOC1 | -
Methylamine Oxidase (No2) | 4.9603e-05 prot_Q16853 [extracellular] + pmet_MAOX [cytosol] -> formaldehyde [cytosol] + H2O2 [cytosol] + NH4+ [cytosol] | several | - | AOC3 | -
Methylamine Oxidase (No3) | 4.9603e-05 prot_O75106 [extracellular] + pmet_MAOX [cytosol] -> formaldehyde [cytosol] + H2O2 [cytosol] + NH4+ [cytosol] | several | - | AOC2 | -
Tyrosinase (No1) | 5,6-dihydroxyindole-2-carboxylate [cytosol] + 9.6106e-06 prot_P17643 [extracellular] -> Melanin [cytosol] | several | - | TYRP1 | -
Glucuronosyltransferase (No1) | UDP-glucuronate [cytosol] + 3,5,3,5-Tetraiodothyroacetate [cytosol] + 1.9399e-07 prot_P22309 [extracellular] -> H+ [cytosol] + UDP [cytosol] + 3,5,3,5-Tetraiodothyroacetate-Beta-D-Glucuronoside [cytosol] | several | - | UGT1A1 | -
Glucuronosyltransferase (arm) | UDP-glucuronate + 3,5,3,5-Tetraiodothyroacetate -> pmet_RE0924R | endoplasmic reticulum | - | UGT2B10 or UGT2B28 or UGT2B4 or UGT1A6 or UGT2B7 or UGT2B15 or UGT2B17 or UGT2B11 or UGT1A5 or UGT1A9 or UGT1A1 or UGT1A10 or UGT1A3 or UGT1A7 or UGT1A4 or ENSG00000275190 or ENSG00000277132 | -
Glucuronosyltransferase (No1) | 1.9399e-07 prot_P36537 [extracellular] + pmet_RE0924R [endoplasmic reticulum] -> H+ [endoplasmic reticulum] + UDP [endoplasmic reticulum] + 3,5,3,5-Tetraiodothyroacetate-Beta-D-Glucuronoside [endoplasmic reticulum] | several | - | UGT2B10 | -
Glucuronosyltransferase (No2) | 1.9399e-07 prot_Q9BY64 [extracellular] + pmet_RE0924R [endoplasmic reticulum] -> H+ [endoplasmic reticulum] + UDP [endoplasmic reticulum] + 3,5,3,5-Tetraiodothyroacetate-Beta-D-Glucuronoside [endoplasmic reticulum] | several | - | UGT2B28 | -
Glucuronosyltransferase (No3) | 1.9399e-07 prot_P06133 [extracellular] + pmet_RE0924R [endoplasmic reticulum] -> H+ [endoplasmic reticulum] + UDP [endoplasmic reticulum] + 3,5,3,5-Tetraiodothyroacetate-Beta-D-Glucuronoside [endoplasmic reticulum] | several | - | UGT2B4 | -
Glucuronosyltransferase (No4) | 1.9399e-07 prot_P19224 [extracellular] + pmet_RE0924R [endoplasmic reticulum] -> H+ [endoplasmic reticulum] + UDP [endoplasmic reticulum] + 3,5,3,5-Tetraiodothyroacetate-Beta-D-Glucuronoside [endoplasmic reticulum] | several | - | UGT1A6 | -
Glucuronosyltransferase (No5) | 1.9399e-07 prot_P16662 [extracellular] + pmet_RE0924R [endoplasmic reticulum] -> H+ [endoplasmic reticulum] + UDP [endoplasmic reticulum] + 3,5,3,5-Tetraiodothyroacetate-Beta-D-Glucuronoside [endoplasmic reticulum] | several | - | UGT2B7 | -
Glucuronosyltransferase (No6) | 1.9399e-07 prot_P54855 [extracellular] + pmet_RE0924R [endoplasmic reticulum] -> H+ [endoplasmic reticulum] + UDP [endoplasmic reticulum] + 3,5,3,5-Tetraiodothyroacetate-Beta-D-Glucuronoside [endoplasmic reticulum] | several | - | UGT2B15 | -
Glucuronosyltransferase (No7) | 1.9399e-07 prot_O75795 [extracellular] + pmet_RE0924R [endoplasmic reticulum] -> H+ [endoplasmic reticulum] + UDP [endoplasmic reticulum] + 3,5,3,5-Tetraiodothyroacetate-Beta-D-Glucuronoside [endoplasmic reticulum] | several | - | UGT2B17 | -
Glucuronosyltransferase (No8) | 1.9399e-07 prot_O75310 [extracellular] + pmet_RE0924R [endoplasmic reticulum] -> H+ [endoplasmic reticulum] + UDP [endoplasmic reticulum] + 3,5,3,5-Tetraiodothyroacetate-Beta-D-Glucuronoside [endoplasmic reticulum] | several | - | UGT2B11 | -
Glucuronosyltransferase (No9) | 1.9399e-07 prot_P35504 [extracellular] + pmet_RE0924R [endoplasmic reticulum] -> H+ [endoplasmic reticulum] + UDP [endoplasmic reticulum] + 3,5,3,5-Tetraiodothyroacetate-Beta-D-Glucuronoside [endoplasmic reticulum] | several | - | UGT1A5 | -
Glucuronosyltransferase (No10) | 1.9399e-07 prot_O60656 [extracellular] + pmet_RE0924R [endoplasmic reticulum] -> H+ [endoplasmic reticulum] + UDP [endoplasmic reticulum] + 3,5,3,5-Tetraiodothyroacetate-Beta-D-Glucuronoside [endoplasmic reticulum] | several | - | UGT1A9 | -
Glucuronosyltransferase (No11) | 1.9399e-07 prot_P22309 [extracellular] + pmet_RE0924R [endoplasmic reticulum] -> H+ [endoplasmic reticulum] + UDP [endoplasmic reticulum] + 3,5,3,5-Tetraiodothyroacetate-Beta-D-Glucuronoside [endoplasmic reticulum] | several | - | UGT1A1 | -
Glucuronosyltransferase (No12) | 1.9399e-07 prot_Q9HAW8 [extracellular] + pmet_RE0924R [endoplasmic reticulum] -> H+ [endoplasmic reticulum] + UDP [endoplasmic reticulum] + 3,5,3,5-Tetraiodothyroacetate-Beta-D-Glucuronoside [endoplasmic reticulum] | several | - | UGT1A10 | -
Glucuronosyltransferase (No13) | 1.9399e-07 prot_P35503 [extracellular] + pmet_RE0924R [endoplasmic reticulum] -> H+ [endoplasmic reticulum] + UDP [endoplasmic reticulum] + 3,5,3,5-Tetraiodothyroacetate-Beta-D-Glucuronoside [endoplasmic reticulum] | several | - | UGT1A3 | -
Glucuronosyltransferase (No14) | 1.9399e-07 prot_Q9HAW7 [extracellular] + pmet_RE0924R [endoplasmic reticulum] -> H+ [endoplasmic reticulum] + UDP [endoplasmic reticulum] + 3,5,3,5-Tetraiodothyroacetate-Beta-D-Glucuronoside [endoplasmic reticulum] | several | - | UGT1A7 | -
Glucuronosyltransferase (No15) | 1.9399e-07 prot_P22310 [extracellular] + pmet_RE0924R [endoplasmic reticulum] -> H+ [endoplasmic reticulum] + UDP [endoplasmic reticulum] + 3,5,3,5-Tetraiodothyroacetate-Beta-D-Glucuronoside [endoplasmic reticulum] | several | - | UGT1A4 | -
Glucuronosyltransferase (No1) | UDP-glucuronate [cytosol] + 3,3,5-Triiodothyroacetate [cytosol] + 1.9399e-07 prot_P22309 [extracellular] -> H+ [cytosol] + UDP [cytosol] + 3,3,5-Triiodothyroacetate-Beta-D-Glucuronoside [cytosol] | several | - | UGT1A1 | -
Glucuronosyltransferase (arm) | UDP-glucuronate + 3,3,5-Triiodothyroacetate -> pmet_RE0925R | endoplasmic reticulum | - | UGT2B10 or UGT2B28 or UGT2B4 or UGT1A6 or UGT2B7 or UGT2B15 or UGT2B17 or UGT2B11 or UGT1A5 or UGT1A9 or UGT1A1 or UGT1A10 or UGT1A3 or UGT1A7 or UGT1A4 or ENSG00000275190 or ENSG00000277132 | -
Glucuronosyltransferase (No1) | 1.9399e-07 prot_P36537 [extracellular] + pmet_RE0925R [endoplasmic reticulum] -> H+ [endoplasmic reticulum] + UDP [endoplasmic reticulum] + 3,3,5-Triiodothyroacetate-Beta-D-Glucuronoside [endoplasmic reticulum] | several | - | UGT2B10 | -
Glucuronosyltransferase (No2) | 1.9399e-07 prot_Q9BY64 [extracellular] + pmet_RE0925R [endoplasmic reticulum] -> H+ [endoplasmic reticulum] + UDP [endoplasmic reticulum] + 3,3,5-Triiodothyroacetate-Beta-D-Glucuronoside [endoplasmic reticulum] | several | - | UGT2B28 | -
Glucuronosyltransferase (No3) | 1.9399e-07 prot_P06133 [extracellular] + pmet_RE0925R [endoplasmic reticulum] -> H+ [endoplasmic reticulum] + UDP [endoplasmic reticulum] + 3,3,5-Triiodothyroacetate-Beta-D-Glucuronoside [endoplasmic reticulum] | several | - | UGT2B4 | -
Glucuronosyltransferase (No4) | 1.9399e-07 prot_P19224 [extracellular] + pmet_RE0925R [endoplasmic reticulum] -> H+ [endoplasmic reticulum] + UDP [endoplasmic reticulum] + 3,3,5-Triiodothyroacetate-Beta-D-Glucuronoside [endoplasmic reticulum] | several | - | UGT1A6 | -
Glucuronosyltransferase (No5) | 1.9399e-07 prot_P16662 [extracellular] + pmet_RE0925R [endoplasmic reticulum] -> H+ [endoplasmic reticulum] + UDP [endoplasmic reticulum] + 3,3,5-Triiodothyroacetate-Beta-D-Glucuronoside [endoplasmic reticulum] | several | - | UGT2B7 | -
Glucuronosyltransferase (No6) | 1.9399e-07 prot_P54855 [extracellular] + pmet_RE0925R [endoplasmic reticulum] -> H+ [endoplasmic reticulum] + UDP [endoplasmic reticulum] + 3,3,5-Triiodothyroacetate-Beta-D-Glucuronoside [endoplasmic reticulum] | several | - | UGT2B15 | -
Glucuronosyltransferase (No7) | 1.9399e-07 prot_O75795 [extracellular] + pmet_RE0925R [endoplasmic reticulum] -> H+ [endoplasmic reticulum] + UDP [endoplasmic reticulum] + 3,3,5-Triiodothyroacetate-Beta-D-Glucuronoside [endoplasmic reticulum] | several | - | UGT2B17 | -

Subsystem: Tyrosine metabolism